One subsystem of 1307.4627 (emmamglass/PATHGENN), a genome-scale metabolic model of Streptococcus suis: 36 reactions and 13 genes.
The model file names no subsystems; reactions are grouped by the subsystem or pathway that their identifiers have in BiGG, VMH, KEGG or MetaCyc, so a group may be only a fragment of its pathway.
The model names genes by KEGG entries, such as sst:SSUST3_1634. These are probably homologs, not this organism's own genes.

1. ACCOACr, EC 6.4.1.2
   ATP + Acetyl-CoA + H2CO3 => Malonyl-CoA + ADP + Phosphate + H+  (cytosol)
   Genes: sst:SSUST3_1634 or sst:SSUST3_1636 or ssb:SSUBM407_1670 or ssb:SSUBM407_1671

2. FabD, EC 2.3.1.39, 2.3.1.85, 2.3.1.86
   H+ + Malonyl-CoA + ACP <=> CoA + Malonyl-acyl-carrierprotein-  (cytosol)
   Genes: srp:SSUST1_1685

3. 3-oxo-hexanoyl-[acyl-carrier protein] synthase, EC 2.3.1.179, 2.3.1.180, 2.3.1.41
   Butyryl-ACP + Malonyl-acyl-carrierprotein- <=> 3-Oxohexanoyl-[acp] + CO2 + ACP  (cytosol)
   Genes: srp:SSUST1_1683

4. 3-Hydroxyhexanoyl-[Acyl-Carrier Protein] Reductase, EC 1.1.1.100, 2.3.1.85, 2.3.1.86
   D-3-Hydroxyhexanoyl-[acp] + NADP <=> NADPH + 3-Oxohexanoyl-[acp]  (cytosol)
   Genes: sst:SSUST3_1638 or pser:ABRG53_3165 or ssk:SSUD12_1543

5. 3-oxoacyl-[acyl-carrier-protein] synthase, EC 2.3.1.179, 2.3.1.180, 2.3.1.41
   Myristoyl-ACP + Malonyl-acyl-carrierprotein- <=> 3-oxohexadecanoyl-acp + CO2 + ACP  (cytosol)
   Genes: srp:SSUST1_1683

6. (3R)-3-Hydroxypalmitoyl-[acyl-carrier-protein]:NADP+ oxidoreductase, EC 1.1.1.100, 2.3.1.85, 2.3.1.86
   R-3-hydroxypalmitoyl-acyl-carrierprotein- + NADP + 2 H+ <=> NADPH + 3-oxohexadecanoyl-acp  (cytosol)
   Genes: sst:SSUST3_1638 or pser:ABRG53_3165 or ssk:SSUD12_1543

7. 3-oxo-decanoyl-[acyl-carrier protein] synthase, EC 2.3.1.179, 2.3.1.180, 2.3.1.41
   Octanoyl-ACP + Malonyl-acyl-carrierprotein- <=> 3-oxodecanoyl-acp + CO2 + ACP  (cytosol)
   Genes: srp:SSUST1_1683

8. (3R)-3-Hydroxydecanoyl-[acyl-carrier-protein]:NADP+ oxidoreductase, EC 1.1.1.100, 2.3.1.85, 2.3.1.86
   (R)-3-Hydroxydecanoyl-[acyl-carrier protein] + NADP <=> NADPH + H+ + 3-oxodecanoyl-acp  (cytosol)
   Genes: sst:SSUST3_1638 or pser:ABRG53_3165 or ssk:SSUD12_1543

9. Beta-Ketoacyl-Acp Synthetase, EC 2.3.1.179, 2.3.1.180, 2.3.1.41
   Dodecanoyl-ACP + Malonyl-acyl-carrierprotein- <=> 3-oxotetradecanoyl-acp + CO2 + ACP  (cytosol)
   Genes: srp:SSUST1_1683

10. 3-Oxo-Meristoyl-[Acyl-Carrier Protein] Reductase, EC 1.1.1.100, 2.3.1.85, 2.3.1.86
   HMA + NADP <=> NADPH + 3-oxotetradecanoyl-acp  (cytosol)
   Genes: sst:SSUST3_1638 or pser:ABRG53_3165 or ssk:SSUD12_1543

11. 3-oxo-octanoyl-[acyl-carrier protein] synthase, EC 2.3.1.179, 2.3.1.180, 2.3.1.41
   Hexanoyl-ACP + H+ + Malonyl-acyl-carrierprotein- <=> 3-oxooctanoyl-acp + CO2 + ACP  (cytosol)
   Genes: srp:SSUST1_1683

12. (3R)-3-Hydroxyoctanoyl-[acyl-carrier-protein]:NADP+ oxidoreductase, EC 1.1.1.100, 2.3.1.85, 2.3.1.86
   (R)-3-Hydroxyoctanoyl-[acyl-carrier protein] + NADP <=> NADPH + H+ + 3-oxooctanoyl-acp  (cytosol)
   Genes: sst:SSUST3_1638 or pser:ABRG53_3165 or ssk:SSUD12_1543

13. Acetoacetyl-[Acyl-Carrier Protein] Synthase, EC 2.3.1.179, 2.3.1.180, 2.3.1.41
   Acetyl-ACP + Malonyl-acyl-carrierprotein- <=> Acetoacetyl-ACP + CO2 + ACP  (cytosol)
   Genes: srp:SSUST1_1683

14. (3R)-3-Hydroxybutanoyl-[acyl-carrier protein]:NADP+ oxidoreductase, EC 1.1.1.100, 2.3.1.85, 2.3.1.86
   (R)-3-Hydroxybutanoyl-[acyl-carrier protein] + NADP <=> NADPH + Acetoacetyl-ACP  (cytosol)
   Genes: sst:SSUST3_1638 or pser:ABRG53_3165 or ssk:SSUD12_1543

15. 3-oxo-dodecanoyl-[acyl-carrier protein] synthase, EC 2.3.1.179, 2.3.1.180, 2.3.1.41
   Decanoyl-ACP + Malonyl-acyl-carrierprotein- <=> 3-oxododecanoyl-acp + CO2 + ACP  (cytosol)
   Genes: srp:SSUST1_1683

16. 3-Oxo-Dodecanoyl-[Acyl-Carrier Protein] Reductase, EC 1.1.1.100, 2.3.1.85, 2.3.1.86
   D-3-Hydroxydodecanoyl-[acp] + NADP <=> NADPH + 3-oxododecanoyl-acp  (cytosol)
   Genes: sst:SSUST3_1638 or pser:ABRG53_3165 or ssk:SSUD12_1543

17. 3-Oxoacyl-[Acyl-Carrier-Protein] Synthase Homolog, EC 2.3.1.-, 2.3.1.179, 2.3.1.41
   hexadecanoyl-acp + H+ + Malonyl-acyl-carrierprotein- <=> 3-Oxostearoyl-[acp] + CO2 + ACP  (cytosol)
   Genes: srp:SSUST1_1683

18. Fatty-Acyl-Acp Hydrolase (N-C8:0), EC 3.1.2.-, 3.1.2.14
   H2O + Octanoyl-ACP <=> octanoate + H+ + ACP  (cytosol)
   Genes: ssut:TL13_1251

19. Fatty-Acyl-Acp Hydrolase (N-C10:0), EC 3.1.2.-, 3.1.2.14
   H2O + Decanoyl-ACP <=> Decanoate + H+ + ACP  (cytosol)
   Genes: ssut:TL13_1251

20. 3.1.2.21-RXN, EC 3.1.2.14
   H2O + Dodecanoyl-ACP <=> ddca + H+ + ACP  (cytosol)
   Genes: ssut:TL13_1251

21. 2enoyl-acp reductase (c4:0), EC 1.3.1.9, 2.3.1.86
   NAD + Butyryl-ACP <=> But-2-enoyl-[acyl-carrier protein] + NADH + 2 H+  (cytosol)
   Genes: ssut:TL13_1595

22. Crotonoyl-[Acyl-Carrier-Protein] Hydratase, EC 4.2.1.58
   (R)-3-Hydroxybutanoyl-[acyl-carrier protein] <=> H2O + But-2-enoyl-[acyl-carrier protein]  (cytosol)
   Genes: sst:SSUST3_1635

23. C-acyltransferase(decarboxylating, oxoacyl- and enoyl-reducing), EC 1.3.1.9, 2.3.1.86
   NAD + Myristoyl-ACP <=> (2E)-Tetradecenoyl-[acp] + NADH + 2 H+  (cytosol)
   Genes: ssut:TL13_1595

24. Fatty-Acid Synthase, EC 2.3.1.85, 2.3.1.86, 4.2.1.59
   HMA <=> H2O + (2E)-Tetradecenoyl-[acp]  (cytosol)
   Genes: sst:SSUST3_1635

25. Trans Dodec-2-Enoyl-[Acp] Reductase, EC 1.3.1.9, 2.3.1.86
   NAD + Dodecanoyl-ACP <=> (2E)-Dodecenoyl-[acp] + NADH + 2 H+  (cytosol)
   Genes: ssut:TL13_1595

26. Fatty-Acid Synthase, EC 2.3.1.85, 2.3.1.86, 4.2.1.58
   D-3-Hydroxydodecanoyl-[acp] <=> H2O + (2E)-Dodecenoyl-[acp]  (cytosol)
   Genes: sst:SSUST3_1635

27. 2enoyl-acp reductase (c16:0), EC 1.3.1.9, 2.3.1.86
   NAD + hexadecanoyl-acp <=> (2E)-Hexadecenoyl-[acp] + NADH + H+  (cytosol)
   Genes: ssut:TL13_1595

28. Fatty-Acid Synthase, EC 2.3.1.85, 2.3.1.86, 4.2.1.61
   2 H+ + R-3-hydroxypalmitoyl-acyl-carrierprotein- <=> H2O + (2E)-Hexadecenoyl-[acp]  (cytosol)
   Genes: sst:SSUST3_1635

29. Trans Oct-2-Enoyl-[Acp] Reductase, EC 1.3.1.9, 2.3.1.86
   NAD + Octanoyl-ACP <=> (2E)-Octenoyl-[acp] + NADH + H+  (cytosol)
   Genes: ssut:TL13_1595

30. Fatty-Acid Synthase, EC 2.3.1.85, 2.3.1.86, 4.2.1.58
   (R)-3-Hydroxyoctanoyl-[acyl-carrier protein] <=> H2O + (2E)-Octenoyl-[acp]  (cytosol)
   Genes: sst:SSUST3_1635

31. 2enoyl-acp reductase (c10:0), EC 1.3.1.9, 2.3.1.86
   NAD + Decanoyl-ACP <=> NADH + 2 H+ + (2E)-Decenoyl-[acp]  (cytosol)
   Genes: ssut:TL13_1595

32. decenoyl-[acyl-carrier-protein] delta2-trans-delta3-cis-isomerase, EC 5.3.3.14
   (2E)-Decenoyl-[acp] <=> cis-3-Decenoyl-[acyl-carrier protein]  (cytosol)
   Genes: sst:SSUST3_1644

33. Fatty-Acid Synthase, EC 2.3.1.85, 2.3.1.86, 4.2.1.58
   (R)-3-Hydroxydecanoyl-[acyl-carrier protein] <=> H2O + H+ + (2E)-Decenoyl-[acp]  (cytosol)
   Genes: sst:SSUST3_1635

34. Trans Hex-2-Enoyl-[Acp]-Reductase, EC 1.3.1.9, 2.3.1.86
   NAD + Hexanoyl-ACP <=> (2E)-Hexenoyl-[acp] + NADH + H+  (cytosol)
   Genes: ssut:TL13_1595

35. Fatty-Acid Synthase, EC 2.3.1.85, 2.3.1.86, 4.2.1.58
   D-3-Hydroxyhexanoyl-[acp] <=> H2O + (2E)-Hexenoyl-[acp]  (cytosol)
   Genes: sst:SSUST3_1635

36. [Acyl-Carrier-Protein] Acetyltransferase
   CoA + H+ + hexadecanoyl-acp => Palmitoyl-CoA + ACP  (cytosol)

Genes: sst:SSUST3_1634, sst:SSUST3_1636, ssb:SSUBM407_1670, ssb:SSUBM407_1671, sst:SSUST3_1644, srp:SSUST1_1683, sst:SSUST3_1638, pser:ABRG53_3165, ssk:SSUD12_1543, ssut:TL13_1595, srp:SSUST1_1685, ssut:TL13_1251, sst:SSUST3_1635

Subsystem: Fatty acid biosynthesis